A KEGG organism pathway
Organism: Methylobacterium tardum (Prokaryotes > Bacteria > Alphaproteobacteria > Methylobacterium)
Genes are placed on KEGG's reference pathway by orthology. The organism may not use every step.

Reaction sequence 1
1) beta-D-Glucose 6-phosphate => D-Glucono-1,5-lactone 6-phosphate. beta-D-Glucose 6-phosphate + NADP+ <=> D-Glucono-1,5-lactone 6-phosphate + NADPH + H+ (R02736, EC 1.1.1.363, 1.1.1.49). Catalysed by glucose-6-phosphate 1-dehydrogenase: zwf (M6G65_25090), zwf (M6G65_28530). Alternatively: beta-D-Glucose 6-phosphate + NAD+ <=> D-Glucono-1,5-lactone 6-phosphate + NADH + H+ (R10907, EC 1.1.1.363). Catalysed by glucose-6-phosphate 1-dehydrogenase: zwf.
2) D-Glucono-1,5-lactone 6-phosphate => 6-Phospho-D-gluconate. D-Glucono-1,5-lactone 6-phosphate + H2O <=> 6-Phospho-D-gluconate (R02035, EC 3.1.1.31). Catalysed by 6-phosphogluconolactonase: pgl (M6G65_12870); 6-phosphogluconolactonase: M6G65_31455.
3) 6-Phospho-D-gluconate => D-Ribulose 5-phosphate. 6-Phospho-D-gluconate + NADP+ <=> D-Ribulose 5-phosphate + CO2 + NADPH + H+ (R01528, EC 1.1.1.44). Catalysed by 6-phosphogluconate dehydrogenase: gnd (M6G65_12865). Alternatively: 6-Phospho-D-gluconate + NAD+ <=> D-Ribulose 5-phosphate + CO2 + NADH + H+ (R10221, EC 1.1.1.343). Catalysed by 6-phosphogluconate dehydrogenase: gnd.
4) D-Ribulose 5-phosphate <=> D-Xylulose 5-phosphate (R01529, EC 5.1.3.1). Catalysed by ribulose-phosphate 3-epimerase: rpe (M6G65_21065).
5) From the product of step 3: D-Ribulose 5-phosphate <=> D-Ribose 5-phosphate. D-Ribose 5-phosphate <=> D-Ribulose 5-phosphate (R01056, EC 5.3.1.6). Catalysed by ribose 5-phosphate isomerase A: rpiA (M6G65_01140).
6) D-Ribose 5-phosphate + D-Xylulose 5-phosphate <=> Sedoheptulose 7-phosphate + D-Glyceraldehyde 3-phosphate. Sedoheptulose 7-phosphate + D-Glyceraldehyde 3-phosphate <=> D-Ribose 5-phosphate + D-Xylulose 5-phosphate (R01641, EC 2.2.1.1). Catalysed by transketolase: tkt (M6G65_12855).
7) Sedoheptulose 7-phosphate + D-Glyceraldehyde 3-phosphate <=> D-Erythrose 4-phosphate + D-Fructose 6-phosphate (R08575, EC 2.2.1.2). Catalysed by transaldolase / glucose-6-phosphate isomerase: M6G65_12860.
8) D-Erythrose 4-phosphate + D-Xylulose 5-phosphate <=> D-Fructose 6-phosphate + D-Glyceraldehyde 3-phosphate. D-Fructose 6-phosphate + D-Glyceraldehyde 3-phosphate <=> D-Erythrose 4-phosphate + D-Xylulose 5-phosphate (R01067, EC 2.2.1.1). Catalysed by transketolase: tkt.
9) D-Fructose 6-phosphate <=> alpha-D-Glucose 6-phosphate. alpha-D-Glucose 6-phosphate <=> D-Fructose 6-phosphate (R13199, EC 5.3.1.9). Catalysed by transaldolase / glucose-6-phosphate isomerase: M6G65_12860.
10) alpha-D-Glucose 6-phosphate <=> beta-D-Glucose 6-phosphate (R02739, EC 5.3.1.9). Catalysed by transaldolase / glucose-6-phosphate isomerase: M6G65_12860.

Reaction sequence 2
1) Glycine => L-Serine. 5,10-Methylenetetrahydrofolate + Glycine + H2O <=> Tetrahydrofolate + L-Serine (R00945, EC 2.1.2.1). Catalysed by glycine hydroxymethyltransferase: M6G65_28275.
2) L-Serine => Hydroxypyruvate. L-Serine + Glyoxylate <=> Hydroxypyruvate + Glycine (R00588, EC 2.6.1.45). Catalysed by alanine-glyoxylate transaminase / serine-glyoxylate transaminase / serine-pyruvate transaminase: M6G65_20455.
3) Hydroxypyruvate => D-Glycerate. D-Glycerate + NAD+ <=> Hydroxypyruvate + NADH + H+ (R01388, EC 1.1.1.29). Catalysed by glycerate dehydrogenase: M6G65_20450.
4) D-Glycerate => 2-Phospho-D-glycerate. D-Glycerate + ATP <=> 2-Phospho-D-glycerate + ADP (R08572, EC 2.7.1.165). Catalysed by glycerate 2-kinase: M6G65_00675.
5) 2-Phospho-D-glycerate <=> Phosphoenolpyruvate. 2-Phospho-D-glycerate <=> Phosphoenolpyruvate + H2O (R00658, EC 4.2.1.11). Catalysed by enolase 1/2/3: eno (M6G65_03925).
6) Phosphoenolpyruvate => Oxaloacetate. Orthophosphate + Oxaloacetate <=> H2O + Phosphoenolpyruvate + CO2 (R00345, EC 4.1.1.31). Catalysed by phosphoenolpyruvate carboxylase: M6G65_20425, M6G65_30175.
7) Oxaloacetate <=> (S)-Malate. (S)-Malate + NAD+ <=> Oxaloacetate + NADH + H+ (R00342, EC 1.1.1.37). Catalysed by malate dehydrogenase: mdh (M6G65_03595).
8) (S)-Malate => L-Malyl-CoA. ATP + (S)-Malate + CoA <=> ADP + Orthophosphate + L-Malyl-CoA (R01256, EC 6.2.1.9). Catalysed by malate-CoA ligase subunit alpha: sucD (M6G65_20430); malate-CoA ligase subunit beta: M6G65_20435.
9) L-Malyl-CoA <=> Glyoxylate. L-Malyl-CoA <=> Acetyl-CoA + Glyoxylate (R00473, EC 4.1.3.24). Catalysed by malyl-CoA/(S)-citramalyl-CoA lyase: M6G65_09600, M6G65_20420.
10) Glyoxylate => Glycine. Reaction R00588 (M6G65_20455), as in step 2 of reaction sequence 2.

Reaction sequence 3
1) Acetyl-CoA + Oxaloacetate <=> Citrate. Citrate + CoA <=> Acetyl-CoA + H2O + Oxaloacetate (R00351, EC 2.3.3.1). Catalysed by citrate synthase: gltA (M6G65_10885), M6G65_15105.
2) Citrate => Isocitrate. Citrate <=> cis-Aconitate + H2O (R01325, EC 4.2.1.3). Catalysed by aconitate hydratase A / 2-methylisocitrate dehydratase: acnA (M6G65_29560). Then: Isocitrate <=> cis-Aconitate + H2O (R01900, EC 4.2.1.3). Catalysed by aconitate hydratase A / 2-methylisocitrate dehydratase: acnA. Alternatively: Citrate <=> Isocitrate (R01324, EC 4.2.1.3). Catalysed by aconitate hydratase A / 2-methylisocitrate dehydratase: acnA.
3) Isocitrate => 2-Oxoglutarate. Isocitrate + NADP+ <=> Oxalosuccinate + NADPH + H+ (R01899, EC 1.1.1.42). Catalysed by isocitrate dehydrogenase: M6G65_33055. Then: Oxalosuccinate <=> 2-Oxoglutarate + CO2 (R00268, EC 1.1.1.42). Catalysed by isocitrate dehydrogenase: M6G65_33055. Alternatively: Isocitrate + NADP+ <=> 2-Oxoglutarate + CO2 + NADPH + H+ (R00267, EC 1.1.1.42). Catalysed by isocitrate dehydrogenase: M6G65_33055.
4) 2-Oxoglutarate + Enzyme N6-(lipoyl)lysine => [Dihydrolipoyllysine-residue succinyltransferase] S-succinyldihydrolipoyllysine. 2-Oxoglutarate + Thiamin diphosphate <=> 3-Carboxy-1-hydroxypropyl-ThPP + CO2 (R00621, EC 1.2.4.2). Catalysed by 2-oxoglutarate dehydrogenase E1 component: M6G65_03610. Then: 3-Carboxy-1-hydroxypropyl-ThPP + Enzyme N6-(lipoyl)lysine <=> [Dihydrolipoyllysine-residue succinyltransferase] S-succinyldihydrolipoyllysine + Thiamin diphosphate (R03316, EC 1.2.4.2). Catalysed by 2-oxoglutarate dehydrogenase E1 component: M6G65_03610. Alternatively: 2-Oxoglutarate + Enzyme N6-(lipoyl)lysine <=> [Dihydrolipoyllysine-residue succinyltransferase] S-succinyldihydrolipoyllysine + CO2 (R01700, EC 1.2.4.2). Catalysed by 2-oxoglutarate dehydrogenase E1 component: M6G65_03610.
5) [Dihydrolipoyllysine-residue succinyltransferase] S-succinyldihydrolipoyllysine => Succinyl-CoA + Enzyme N6-(dihydrolipoyl)lysine. Succinyl-CoA + Enzyme N6-(dihydrolipoyl)lysine <=> CoA + [Dihydrolipoyllysine-residue succinyltransferase] S-succinyldihydrolipoyllysine (R02570, EC 2.3.1.61). Catalysed by 2-oxoglutarate dehydrogenase E2 component (dihydrolipoamide succinyltransferase): odhB (M6G65_03620).
6) Enzyme N6-(dihydrolipoyl)lysine => Enzyme N6-(lipoyl)lysine. Enzyme N6-(dihydrolipoyl)lysine + NAD+ <=> Enzyme N6-(lipoyl)lysine + NADH + H+ (R07618, EC 1.8.1.4). Catalysed by dihydrolipoyl dehydrogenase: lpdA (M6G65_03630), lpdA (M6G65_03975), lpdA (M6G65_19145), M6G65_29000.
7) Succinyl-CoA <=> Succinate. ATP + Succinate + CoA <=> ADP + Orthophosphate + Succinyl-CoA (R00405, EC 6.2.1.5). Catalysed by succinyl-CoA synthetase alpha subunit: sucD (M6G65_03605); succinyl-CoA synthetase beta subunit: sucC (M6G65_03600).
8) Succinate <=> Fumarate. Quinone + Succinate <=> Hydroquinone + Fumarate (R02164, EC 1.3.5.1). Catalysed by succinate dehydrogenase flavoprotein subunit: sdhA (M6G65_14030); succinate dehydrogenase iron-sulfur subunit: M6G65_14025; succinate dehydrogenase cytochrome b subunit: sdhC (M6G65_14040); succinate dehydrogenase membrane anchor subunit: sdhD (M6G65_14035).
9) Fumarate <=> (S)-Malate. (S)-Malate <=> Fumarate + H2O (R01082, EC 4.2.1.2). Catalysed by fumarate hydratase, class II: fumC (M6G65_23380).
10) (S)-Malate => Oxaloacetate. Reaction R00342 (mdh), as in step 7 of reaction sequence 2. Alternatively: (S)-Malate + Quinone <=> Oxaloacetate + Hydroquinone (R00361, EC 1.1.5.4). Catalysed by malate dehydrogenase (quinone): mqo (M6G65_15515).

Reaction sequence 4
1) Glycerone phosphate <=> D-Glyceraldehyde 3-phosphate. D-Glyceraldehyde 3-phosphate <=> Glycerone phosphate (R01015, EC 5.3.1.1). Catalysed by triosephosphate isomerase (TIM): tpiA (M6G65_32735).
2) D-Glyceraldehyde 3-phosphate <=> 3-Phospho-D-glyceroyl phosphate. D-Glyceraldehyde 3-phosphate + Orthophosphate + NAD+ <=> 3-Phospho-D-glyceroyl phosphate + NADH + H+ (R01061, EC 1.2.1.12). Catalysed by glyceraldehyde 3-phosphate dehydrogenase (phosphorylating): gap (M6G65_00850).
3) 3-Phospho-D-glyceroyl phosphate <=> 3-Phospho-D-glycerate. ATP + 3-Phospho-D-glycerate <=> ADP + 3-Phospho-D-glyceroyl phosphate (R01512, EC 2.7.2.3). Catalysed by phosphoglycerate kinase: M6G65_00840.
4) 3-Phospho-D-glycerate <=> 2-Phospho-D-glycerate. 2-Phospho-D-glycerate <=> 3-Phospho-D-glycerate (R01518, EC 5.4.2.11, 5.4.2.12). Catalysed by 2,3-bisphosphoglycerate-dependent phosphoglycerate mutase: M6G65_00610, M6G65_17820; 2,3-bisphosphoglycerate-independent phosphoglycerate mutase: gpmI (M6G65_23190).
5) 2-Phospho-D-glycerate <=> Phosphoenolpyruvate. Reaction R00658 (eno), as in step 5 of reaction sequence 2.
6) Phosphoenolpyruvate => Pyruvate. ATP + Pyruvate <=> ADP + Phosphoenolpyruvate (R00200, EC 2.7.1.40). Catalysed by pyruvate kinase: pyk (M6G65_00685), pyk (M6G65_31715).

Reaction sequence 5
1) beta-D-Glucose 6-phosphate => D-Glucono-1,5-lactone 6-phosphate. Reaction R02736 (zwf), as in step 1 of reaction sequence 1.
2) D-Glucono-1,5-lactone 6-phosphate => 6-Phospho-D-gluconate. Reaction R02035 (pgl, M6G65_31455), as in step 2 of reaction sequence 1.
3) 6-Phospho-D-gluconate => 2-Dehydro-3-deoxy-6-phospho-D-gluconate. 6-Phospho-D-gluconate <=> 2-Dehydro-3-deoxy-6-phospho-D-gluconate + H2O (R02036, EC 4.2.1.12). Catalysed by phosphogluconate dehydratase: edd (M6G65_31385).
4) 2-Dehydro-3-deoxy-6-phospho-D-gluconate <=> D-Glyceraldehyde 3-phosphate + Pyruvate (R05605, EC 4.1.2.14). Catalysed by 2-dehydro-3-deoxyphosphogluconate aldolase / (4S)-4-hydroxy-2-oxoglutarate aldolase: eda (M6G65_31380).

Reaction sequence 6
1) 3-Phospho-D-glycerate => 3-Phosphonooxypyruvate. 3-Phospho-D-glycerate + NAD+ <=> 3-Phosphonooxypyruvate + NADH + H+ (R01513, EC 1.1.1.95). Catalysed by D-3-phosphoglycerate dehydrogenase / 2-oxoglutarate reductase: serA (M6G65_01650), M6G65_08000, serA (M6G65_08755), M6G65_24625, M6G65_31480.
2) 3-Phosphonooxypyruvate => O-Phospho-L-serine. O-Phospho-L-serine + 2-Oxoglutarate <=> 3-Phosphonooxypyruvate + L-Glutamate (R04173, EC 2.6.1.52). Catalysed by phosphoserine aminotransferase: M6G65_20220.
3) O-Phospho-L-serine => L-Serine. O-Phospho-L-serine + H2O <=> L-Serine + Orthophosphate (R00582, EC 3.1.3.3). Catalysed by phosphoserine phosphatase: serB (M6G65_23080).

Reaction sequence 7
1) L-Serine => O-Acetyl-L-serine. L-Serine + Acetyl-CoA <=> O-Acetyl-L-serine + CoA (R00586, EC 2.3.1.30). Catalysed by serine O-acetyltransferase: cysE (M6G65_08735).
2) O-Acetyl-L-serine + Hydrogen sulfide => L-Cysteine. O-Acetyl-L-serine + Hydrogen sulfide <=> L-Cysteine + Acetate (R00897, EC 2.5.1.47). Catalysed by cysteine synthase: M6G65_05930, cysK (M6G65_31690).

Reaction sequence 8 (genes listed for only part of it)
1) CO2 + D-Ribulose 1,5-bisphosphate => 3-Phospho-D-glycerate. Reaction R00024. No gene is listed for this step.
2) 3-Phospho-D-glycerate <=> 3-Phospho-D-glyceroyl phosphate. Reaction R01512 (M6G65_00840), as in step 3 of reaction sequence 4.
3) 3-Phospho-D-glyceroyl phosphate <=> D-Glyceraldehyde 3-phosphate. Reaction R01061 (gap), as in step 2 of reaction sequence 4.
4) D-Glyceraldehyde 3-phosphate <=> Glycerone phosphate. Reaction R01015 (tpiA), as in step 1 of reaction sequence 4.
5) D-Glyceraldehyde 3-phosphate + Glycerone phosphate <=> D-Fructose 1,6-bisphosphate. D-Fructose 1,6-bisphosphate <=> Glycerone phosphate + D-Glyceraldehyde 3-phosphate (R01068, EC 4.1.2.13). Catalysed by fructose-bisphosphate aldolase, class II: fba (M6G65_00830); fructose-bisphosphate aldolase, class I: M6G65_10560.
6) D-Fructose 1,6-bisphosphate => D-Fructose 6-phosphate. D-Fructose 1,6-bisphosphate + H2O <=> D-Fructose 6-phosphate + Orthophosphate (R00762, EC 3.1.3.11). Catalysed by fructose-1,6-bisphosphatase II / sedoheptulose-1,7-bisphosphatase: glpX (M6G65_17950).
7) D-Fructose 6-phosphate + D-Glyceraldehyde 3-phosphate <=> D-Erythrose 4-phosphate + D-Xylulose 5-phosphate. Reaction R01067 (tkt), as in step 8 of reaction sequence 1.
8) D-Erythrose 4-phosphate + Glycerone phosphate => Sedoheptulose 1,7-bisphosphate. Sedoheptulose 1,7-bisphosphate <=> Glycerone phosphate + D-Erythrose 4-phosphate (R01829, EC 4.1.2.13). Catalysed by fructose-bisphosphate aldolase, class II: fba; fructose-bisphosphate aldolase, class I: M6G65_10560.
9) From the product of step 7: D-Erythrose 4-phosphate + D-Fructose 6-phosphate <=> Sedoheptulose 7-phosphate + D-Glyceraldehyde 3-phosphate. Reaction R08575 (M6G65_12860), as in step 7 of reaction sequence 1.
10) From the product of step 8: Sedoheptulose 1,7-bisphosphate => Sedoheptulose 7-phosphate. Sedoheptulose 1,7-bisphosphate + H2O <=> Sedoheptulose 7-phosphate + Orthophosphate (R01845, EC 3.1.3.11, 3.1.3.37). Catalysed by fructose-1,6-bisphosphatase II / sedoheptulose-1,7-bisphosphatase: glpX.
11) Sedoheptulose 7-phosphate + D-Glyceraldehyde 3-phosphate <=> D-Ribose 5-phosphate + D-Xylulose 5-phosphate. Reaction R01641 (tkt), as in step 6 of reaction sequence 1.
12) D-Ribose 5-phosphate <=> D-Ribulose 5-phosphate. Reaction R01056 (rpiA), as in step 5 of reaction sequence 1.
13) From the product of step 11: D-Xylulose 5-phosphate <=> D-Ribulose 5-phosphate. Reaction R01529 (rpe), as in step 4 of reaction sequence 1.
14) D-Ribulose 5-phosphate => D-Ribulose 1,5-bisphosphate. ATP + D-Ribulose 5-phosphate <=> ADP + D-Ribulose 1,5-bisphosphate (R01523, EC 2.7.1.19). Catalysed by phosphoribulokinase: M6G65_21070.

Reaction sequence 9 (genes listed for only part of it)
1) Acetyl-CoA => Malonyl-CoA. ATP + Acetyl-CoA + HCO3- <=> ADP + Orthophosphate + Malonyl-CoA (R00742, EC 6.4.1.2). Catalysed by acetyl-CoA carboxylase, biotin carboxylase subunit: accC (M6G65_01110); acetyl-CoA carboxylase carboxyl transferase subunit beta: accD (M6G65_31595); acetyl-CoA carboxylase biotin carboxyl carrier protein: accB (M6G65_01115).
2) Malonyl-CoA => 3-Oxopropanoate. Reaction R00740. No gene is listed for this step.
3) 3-Oxopropanoate => 3-Hydroxypropanoate. Reaction R09289. No gene is listed for this step.
4) 3-Hydroxypropanoate => 3-Hydroxypropionyl-CoA. Reaction R09286. No gene is listed for this step.
5) 3-Hydroxypropionyl-CoA => Propenoyl-CoA. 3-Hydroxypropionyl-CoA <=> Propenoyl-CoA + H2O (R03045, EC 4.2.1.17). Catalysed by 3-hydroxyacyl-CoA dehydrogenase / enoyl-CoA hydratase / 3-hydroxybutyryl-CoA epimerase: M6G65_00025.
6) Propenoyl-CoA => Propanoyl-CoA. Reaction R00919. No gene is listed for this step.
7) Propanoyl-CoA => (S)-Methylmalonyl-CoA. ATP + Propanoyl-CoA + HCO3- <=> ADP + Orthophosphate + (S)-Methylmalonyl-CoA (R01859, EC 6.4.1.3). Catalysed by propionyl-CoA carboxylase beta subunit: M6G65_07485, M6G65_16710.
8) (S)-Methylmalonyl-CoA => (R)-Methylmalonyl-CoA. (R)-Methylmalonyl-CoA <=> (S)-Methylmalonyl-CoA (R02765, EC 5.1.99.1). Catalysed by methylmalonyl-CoA/ethylmalonyl-CoA epimerase: mce (M6G65_10970).
9) (R)-Methylmalonyl-CoA <=> Succinyl-CoA (R00833, EC 5.4.99.2). Catalysed by methylmalonyl-CoA mutase: scpA (M6G65_07100), M6G65_32585.
10) Succinyl-CoA <=> Succinate. Reaction R00406. No gene is listed for this step.
11) Succinate <=> Fumarate. Reaction R02164 (sdhA, M6G65_14025, sdhC, sdhD), as in step 8 of reaction sequence 3.
12) Fumarate <=> (S)-Malate. Reaction R01082 (fumC), as in step 9 of reaction sequence 3.
13) (S)-Malate <=> L-Malyl-CoA. Reaction R00406. No gene is listed for this step.
14) L-Malyl-CoA <=> Acetyl-CoA + Glyoxylate. Reaction R00473 (M6G65_09600, M6G65_20420), as in step 9 of reaction sequence 2.
15) From the product of step 6: Propanoyl-CoA <=> L-erythro-3-Methylmalyl-CoA. Propanoyl-CoA + Glyoxylate <=> L-erythro-3-Methylmalyl-CoA (R00934, EC 4.1.3.24). Catalysed by malyl-CoA/(S)-citramalyl-CoA lyase: M6G65_09600, M6G65_20420.
16) L-erythro-3-Methylmalyl-CoA <=> 2-Methylfumaryl-CoA. L-erythro-3-Methylmalyl-CoA <=> 2-Methylfumaryl-CoA + H2O (R05076, EC 4.2.1.148). Catalysed by 2-methylfumaryl-CoA hydratase: M6G65_23985.
17) 2-Methylfumaryl-CoA => 3-Methylfumaryl-CoA. Reaction R09283. No gene is listed for this step.
18) 3-Methylfumaryl-CoA => (3S)-Citramalyl-CoA. 3-Methylfumaryl-CoA + H2O <=> (3S)-Citramalyl-CoA (R09282, EC 4.2.1.153). Catalysed by 3-methylfumaryl-CoA hydratase: M6G65_16775.
19) (3S)-Citramalyl-CoA <=> Acetyl-CoA + Pyruvate (R00237, EC 4.1.3.25). Catalysed by malyl-CoA/(S)-citramalyl-CoA lyase: M6G65_09600, M6G65_20420.

Reaction sequence 10 (genes listed for only part of it)
1) Acetyl-CoA <=> Acetoacetyl-CoA. 2 Acetyl-CoA <=> CoA + Acetoacetyl-CoA (R00238, EC 2.3.1.9). Catalysed by acetyl-CoA C-acetyltransferase: M6G65_00010, M6G65_02650, M6G65_30210.
2) Acetoacetyl-CoA <=> (R)-3-Hydroxybutanoyl-CoA. (R)-3-Hydroxybutanoyl-CoA + NADP+ <=> Acetoacetyl-CoA + NADPH + H+ (R01977, EC 1.1.1.36). Catalysed by acetoacetyl-CoA reductase: phbB (M6G65_30215).
3) (R)-3-Hydroxybutanoyl-CoA <=> Crotonoyl-CoA. (R)-3-Hydroxybutanoyl-CoA <=> Crotonoyl-CoA + H2O (R03027, EC 4.2.1.55). Catalysed by 3-hydroxybutyryl-CoA dehydratase: croR (M6G65_29785).
4) Crotonoyl-CoA => (2S)-Ethylmalonyl-CoA. Reaction R09291. No gene is listed for this step.
5) (2S)-Ethylmalonyl-CoA <=> (2R)-Ethylmalonyl-CoA (R09979, EC 5.1.99.1). Catalysed by methylmalonyl-CoA/ethylmalonyl-CoA epimerase: mce.
6) (2R)-Ethylmalonyl-CoA => (2S)-Methylsuccinyl-CoA. Reaction R09292. No gene is listed for this step.
7) (2S)-Methylsuccinyl-CoA => 2-Methylfumaryl-CoA. (2S)-Methylsuccinyl-CoA + Electron-transferring flavoprotein <=> 2-Methylfumaryl-CoA + Reduced electron-transferring flavoprotein (R09293, EC 1.3.8.12). Catalysed by (2S)-methylsuccinyl-CoA dehydrogenase: M6G65_24885.
8) 2-Methylfumaryl-CoA <=> L-erythro-3-Methylmalyl-CoA. Reaction R05076 (M6G65_23985), as in step 16 of reaction sequence 9.
9) L-erythro-3-Methylmalyl-CoA <=> Propanoyl-CoA + Glyoxylate. Reaction R00934 (M6G65_09600, M6G65_20420), as in step 15 of reaction sequence 9.
10) Glyoxylate <=> L-Malyl-CoA. Reaction R00473 (M6G65_09600, M6G65_20420), as in step 9 of reaction sequence 2.
11) L-Malyl-CoA => (S)-Malate. Reaction R10612. No gene is listed for this step.
12) From the product of step 9: Propanoyl-CoA => (S)-Methylmalonyl-CoA. Reaction R01859 (M6G65_07485, M6G65_16710), as in step 7 of reaction sequence 9.
13) (S)-Methylmalonyl-CoA => (R)-Methylmalonyl-CoA. Reaction R02765 (mce), as in step 8 of reaction sequence 9.
14) (R)-Methylmalonyl-CoA => Succinyl-CoA. Reaction R00833 (scpA, M6G65_32585), as in step 9 of reaction sequence 9.

Further reactions
  Crotonoyl-CoA <=> (S)-3-Hydroxybutanoyl-CoA. (S)-3-Hydroxybutanoyl-CoA <=> Crotonoyl-CoA + H2O (R03026, EC 4.2.1.17). Catalysed by 3-hydroxyacyl-CoA dehydrogenase / enoyl-CoA hydratase / 3-hydroxybutyryl-CoA epimerase: M6G65_00025.
  (S)-3-Hydroxybutanoyl-CoA <=> Acetoacetyl-CoA. (S)-3-Hydroxybutanoyl-CoA + NAD+ <=> Acetoacetyl-CoA + NADH + H+ (R01975, EC 1.1.1.35). Catalysed by 3-hydroxyacyl-CoA dehydrogenase / enoyl-CoA hydratase / 3-hydroxybutyryl-CoA epimerase: M6G65_00025.
  Hydrogen peroxide => Oxygen. 2 Hydrogen peroxide <=> Oxygen + 2 H2O (R00009, EC 1.11.1.6). Catalysed by catalase: M6G65_04340, M6G65_05960, M6G65_13050, M6G65_24550.
  Glyoxylate + L-Glutamate => 2-Oxoglutarate + Glycine. Glycine + 2-Oxoglutarate <=> Glyoxylate + L-Glutamate (R00372, EC 2.6.1.44). Catalysed by alanine-glyoxylate transaminase / serine-glyoxylate transaminase / serine-pyruvate transaminase: M6G65_20455.
  Glyoxylate => Glycine. L-Alanine + Glyoxylate <=> Pyruvate + Glycine (R00369, EC 2.6.1.44). Catalysed by alanine-glyoxylate transaminase / serine-glyoxylate transaminase / serine-pyruvate transaminase: M6G65_20455.
  Glycine => Ammonia. Glycine + Tetrahydrofolate + NAD+ <=> 5,10-Methylenetetrahydrofolate + Ammonia + CO2 + NADH + H+ (R01221, EC 1.4.1.27). Catalysed by dihydrolipoyl dehydrogenase: lpdA, M6G65_29000.
  CO2 <=> Formylmethanofuran. Formylmethanofuran + 2 Oxidized ferredoxin + H2O <=> Methanofuran + 2 Reduced ferredoxin + CO2 + 2 H+ (R03015, EC 1.2.7.12). Catalysed by formylmethanofuran dehydrogenase subunit A: M6G65_13690; formylmethanofuran dehydrogenase subunit B: M6G65_13685; formylmethanofuran dehydrogenase subunit C: M6G65_13700.
  Formylmethanofuran => 5-Formyl-5,6,7,8-tetrahydromethanopterin. Formylmethanofuran + 5,6,7,8-Tetrahydromethanopterin <=> Methanofuran + 5-Formyl-5,6,7,8-tetrahydromethanopterin (R03390, EC 2.3.1.101). Catalysed by formylmethanofuran--tetrahydromethanopterin N-formyltransferase: fhcD (M6G65_13695).
  5-Formyl-5,6,7,8-tetrahydromethanopterin <=> 5,10-Methenyltetrahydromethanopterin. 5,10-Methenyltetrahydromethanopterin + H2O <=> 5-Formyl-5,6,7,8-tetrahydromethanopterin + H+ (R03464, EC 3.5.4.27). Catalysed by methenyltetrahydromethanopterin cyclohydrolase: mch (M6G65_13665).
  Acetate => Acetyl-CoA. ATP + Acetate + CoA <=> AMP + Diphosphate + Acetyl-CoA (R00235, EC 6.2.1.1). Catalysed by acetyl-CoA synthetase: acs (M6G65_19210), M6G65_22790.
  10-Formyltetrahydrofolate => 5,10-Methenyltetrahydrofolate. 5,10-Methenyltetrahydrofolate + H2O <=> 10-Formyltetrahydrofolate + H+ (R01655, EC 3.5.4.9). Catalysed by methenyltetrahydrofolate cyclohydrolase: M6G65_20440.
  5,10-Methylenetetrahydrofolate => 5-Methyltetrahydrofolate. 5-Methyltetrahydrofolate + NAD+ <=> 5,10-Methylenetetrahydrofolate + NADH + H+ (R07168, EC 1.5.1.54). Catalysed by methylenetetrahydrofolate reductase (NADH): metF (M6G65_11585).
  3-Oxopropanoate => Acetyl-CoA. 3-Oxopropanoate + CoA + NAD+ <=> Acetyl-CoA + CO2 + NADH + H+ (R00705, EC 1.2.1.18, 1.2.1.27). Catalysed by malonate-semialdehyde dehydrogenase (acetylating) / methylmalonate-semialdehyde dehydrogenase: M6G65_22815.
  3-Oxopropanoate => Acetyl-CoA. 3-Oxopropanoate + CoA + NADP+ <=> Acetyl-CoA + CO2 + NADPH + H+ (R00706, EC 1.2.1.18). Catalysed by malonate-semialdehyde dehydrogenase (acetylating) / methylmalonate-semialdehyde dehydrogenase: M6G65_22815.
  2-Dehydro-3-deoxy-D-gluconate => 2-Dehydro-3-deoxy-6-phospho-D-gluconate. ATP + 2-Dehydro-3-deoxy-D-gluconate <=> ADP + 2-Dehydro-3-deoxy-6-phospho-D-gluconate (R01541, EC 2.7.1.45). Catalysed by 2-dehydro-3-deoxygluconokinase: M6G65_09670.
  Oxaloacetate => Phosphoenolpyruvate. ATP + Oxaloacetate <=> ADP + Phosphoenolpyruvate + CO2 (R00341, EC 4.1.1.49). Catalysed by phosphoenolpyruvate carboxykinase (ATP): M6G65_32535.
  (S)-Malate <=> Pyruvate + CO2. (S)-Malate + NADP+ <=> Pyruvate + CO2 + NADPH + H+ (R00216, EC 1.1.1.40). Catalysed by malate dehydrogenase (oxaloacetate-decarboxylating)(NADP+): M6G65_13825.
  Dihydrolipoylprotein => Lipoylprotein. Dihydrolipoylprotein + NAD+ <=> Lipoylprotein + NADH + H+ (R03815, EC 1.8.1.4). Catalysed by dihydrolipoyl dehydrogenase: lpdA, M6G65_29000.
  D-Ribose 5-phosphate <=> 5-Phospho-alpha-D-ribose 1-diphosphate. ATP + D-Ribose 5-phosphate <=> AMP + 5-Phospho-alpha-D-ribose 1-diphosphate (R01049, EC 2.7.6.1). Catalysed by ribose-phosphate pyrophosphokinase: M6G65_09370.
  (Z)-But-2-ene-1,2,3-tricarboxylate <=> (2S,3R)-3-Hydroxybutane-1,2,3-tricarboxylate. (2S,3R)-3-Hydroxybutane-1,2,3-tricarboxylate <=> (Z)-But-2-ene-1,2,3-tricarboxylate + H2O (R04425, EC 4.2.1.99). Catalysed by aconitate hydratase A / 2-methylisocitrate dehydratase: acnA.
  Pyruvate => Acetyl-CoA. Pyruvate + CoA + NAD+ <=> Acetyl-CoA + CO2 + NADH + H+ (R00209, EC 1.2.1.104). Catalysed by pyruvate dehydrogenase E1 component subunit alpha: pdhA (M6G65_03945); pyruvate dehydrogenase E1 component subunit beta: M6G65_03950; pyruvate dehydrogenase E1 component: mdeB (M6G65_19135); dihydrolipoyl dehydrogenase: lpdA, M6G65_29000; pyruvate dehydrogenase E2 component (dihydrolipoyllysine-residue acetyltransferase): M6G65_03965, M6G65_19140.
  (S)-3-Hydroxybutanoyl-CoA <=> Acetoacetyl-CoA. (S)-3-Hydroxybutanoyl-CoA + NADP+ <=> Acetoacetyl-CoA + NADPH + H+ (R01976, EC 1.1.1.157). Catalysed by 3-hydroxybutyryl-CoA dehydrogenase: M6G65_04720, M6G65_18190.
  2-Oxoglutarate => Succinyl-CoA. 2-Oxoglutarate + CoA + NAD+ <=> Succinyl-CoA + CO2 + NADH + H+ (R08549, EC 1.2.1.105). Catalysed by 2-oxoglutarate dehydrogenase E1 component: M6G65_03610; dihydrolipoyl dehydrogenase: lpdA, M6G65_29000; 2-oxoglutarate dehydrogenase E2 component (dihydrolipoamide succinyltransferase): odhB.
  alpha-D-Glucose 6-phosphate <=> beta-D-Fructose 6-phosphate (R02740, EC 5.3.1.9). Catalysed by transaldolase / glucose-6-phosphate isomerase: M6G65_12860.
  L-Serine => Ammonia + Pyruvate. L-Serine <=> Pyruvate + Ammonia (R00220, EC 4.3.1.17, 4.3.1.19). Catalysed by L-serine dehydratase: M6G65_23595; threonine dehydratase: ilvA (M6G65_13075).
  Formylmethanofuran => Formate. Formylmethanofuran + H2O <=> Formate + Methanofuran (R08060, EC 1.2.7.12). Catalysed by formylmethanofuran dehydrogenase subunit A: M6G65_13690; formylmethanofuran dehydrogenase subunit B: M6G65_13685; formylmethanofuran dehydrogenase subunit C: M6G65_13700.
  Formate => CO2. Formate + NAD+ <=> H+ + CO2 + NADH (R00519, EC 1.17.1.9). Catalysed by formate dehydrogenase major subunit: fdnG (M6G65_05895), fdhF (M6G65_21195), M6G65_29440, fdhF (M6G65_29510); formate dehydrogenase iron-sulfur subunit: fdxH (M6G65_05890), M6G65_14535, M6G65_21200, fdh3B (M6G65_29445); formate dehydrogenase subunit delta: M6G65_21190; formate dehydrogenase subunit gamma: M6G65_05885, M6G65_21205, M6G65_29450.
  5,10-Methylenetetrahydromethanopterin => 5,10-Methenyltetrahydromethanopterin. 5,10-Methylenetetrahydromethanopterin + NADP+ <=> 5,10-Methenyltetrahydromethanopterin + NADPH (R08059, EC 1.5.1.-). Catalysed by methylene-tetrahydromethanopterin dehydrogenase: M6G65_13675.
  D-Gluconic acid => 6-Phospho-D-gluconate. ATP + D-Gluconic acid <=> ADP + 6-Phospho-D-gluconate (R01737, EC 2.7.1.12). Catalysed by gluconokinase: M6G65_22740.
  Formaldehyde => 5,10-Methylenetetrahydromethanopterin. 5,6,7,8-Tetrahydromethanopterin + Formaldehyde <=> 5,10-Methylenetetrahydromethanopterin + H2O (R08058, EC 4.2.1.147). Catalysed by 5,6,7,8-tetrahydromethanopterin hydro-lyase: fae (M6G65_10850), fae (M6G65_13650), M6G65_20260.
  Formamide => Formate + Ammonia. Formamide + H2O <=> Formate + Ammonia (R00524, EC 3.5.1.49). Catalysed by formamidase: M6G65_19675.
  D-Glucono-1,5-lactone => D-Gluconic acid. D-Glucono-1,5-lactone + H2O <=> D-Gluconic acid (R01519, EC 3.1.1.17). Catalysed by gluconolactonase: M6G65_13225, M6G65_14490, M6G65_17750, M6G65_19955, M6G65_31200.

This pathway is Carbon metabolism - Methylobacterium tardum.
KEGG pathway mtad01200
Class: Pathway map

Carbon metabolism is the most basic aspect of life. This map presents an overall view of central carbon metabolism, where the number of carbons is shown for each compound denoted by a circle, excluding a cofactor (CoA, CoM, THF, or THMPT) that is replaced by an asterisk. The map contains carbon utilization pathways of glycolysis (map00010), pentose phosphate pathway (map00030), and citrate cycle (map00020), and six known carbon fixation pathways (map00710 and map00720) as well as some pathways of methane metabolism (map00680). The six carbon fixation pathways are: (1) reductive pentose phosphate cycle (Calvin cycle) in plants and cyanobacteria that perform oxygenic photosynthesis, (2) reductive citrate cycle in photosynthetic green sulfur bacteria and some chemolithoautotrophs, (3) 3-hydroxypropionate bi-cycle in photosynthetic green nonsulfur bacteria, two variants of 4-hydroxybutyrate pathways in Crenarchaeota called (4) hydroxypropionate-hydroxybutyrate cycle and (5) dicarboxylate-hydroxybutyrate cycle, and (6) reductive acetyl-CoA pathway in methanogenic bacteria.

Modules complete in this genome
  Serine biosynthesis, glycerate-3P => serine (M00020)
  Cysteine biosynthesis, serine => cysteine (M00021)
  Formaldehyde assimilation, serine pathway (M00346)
  Citrate cycle, first carbon oxidation, oxaloacetate => 2-oxoglutarate (M00010)
  Citrate cycle, second carbon oxidation, 2-oxoglutarate => oxaloacetate (M00011)
  Glycolysis, core module involving three-carbon compounds (M00002)
  Pentose phosphate pathway (Pentose phosphate cycle) (M00004)
  PRPP biosynthesis, ribose-5P => PRPP (M00005)
  Pentose phosphate pathway, oxidative phase, glucose-6P => ribulose-5P (M00006)
  Pentose phosphate pathway, non-oxidative phase, fructose-6P => ribose-5P (M00007)
  Entner-Doudoroff pathway, glucose-6P => glyceraldehyde-3P + pyruvate (M00008)
  Citrate cycle (TCA cycle, Krebs cycle) (M00009)
  CAM (Crassulacean acid metabolism), dark (M00168)
  Pyruvate oxidation, pyruvate => acetyl-CoA (M00307)
